Valine, leucine, and isoleucine metabolism in Prevotella veroralis DSM 19559 JCM 6290
Subsystem of EMBL GEMs Prevotella veroralis DSM 19559 JCM 6290, a genome-scale metabolic model of Prevotella veroralis DSM 19559 JCM 6290. It holds 6 reactions and 2 genes.
The model file names no subsystems; reactions are grouped by the subsystem or pathway that their identifiers have in BiGG, VMH, KEGG or MetaCyc, so a group may be only a fragment of its pathway.

1. Acetolactate synthase (ACLS), EC 2.2.1.6
   H+ + 2 Pyruvate -> (S)-2-Acetolactate + CO2  (cytosol)

2. Ketol-acid reductoisomerase (2,3-dihydroxy-3-methylbutanoate) (KARA1), EC 1.1.1.86
   (R)-2,3-Dihydroxy-3-methylbutanoate + NADP+ <-> (S)-2-Acetolactate + H+ + NADPH  (cytosol)

3. Dihydroxy-acid dehydratase (2,3-dihydroxy-3-methylbutanoate) (DHAD1), EC 4.2.1.9
   (R)-2,3-Dihydroxy-3-methylbutanoate -> 3-Methyl-2-oxobutanoate + H2O  (cytosol)

4. Valine transaminase (VALTA), EC 2.6.1.6
   2-Oxoglutarate + L-Valine <-> 3-Methyl-2-oxobutanoate + L-Glutamate  (cytosol)
   Genes: WP_018911234.1

5. Leucine transaminase (LEUTA), EC 2.6.1.67
   2-Oxoglutarate + L-Leucine <-> 4-Methyl-2-oxopentanoate + L-Glutamate  (cytosol)
   Genes: WP_018911234.1

6. L-threonine deaminase (THRD_L), EC 4.3.1.19
   L-Threonine -> 2-Oxobutanoate + Ammonium  (cytosol)
   Genes: WP_018911544.1

Genes: WP_018911234.1, WP_018911544.1